KBase model GCF_000284415.1: Fatty Acid Degradation
Organism: Pararhodospirillum photometricum DSM 122
4 reactions and 9 genes.
The model file names no subsystems; reactions are grouped by the subsystem or pathway that their identifiers have in BiGG, VMH, KEGG or MetaCyc, so a group may be only a fragment of its pathway.

- NAD + (S)-3-Hydroxybutyryl-CoA <=> NADH + H+ + Acetoacetyl-CoA in the cytosol. (S)-3-Hydroxybutanoyl-CoA:NAD+ oxidoreductase (EC 1.1.1.211, 1.1.1.35), encoded by RSPPHO_RS15015.
- 2 Acetyl-CoA <=> CoA + Acetoacetyl-CoA in the cytosol. Acetyl-CoA:acetyl-CoA C-acetyltransferase (EC 2.3.1.9), encoded by (RSPPHO_RS13015 and RSPPHO_RS15020 and RSPPHO_RS02810) or (RSPPHO_RS13015 and RSPPHO_RS15020 and RSPPHO_RS02810).
- (S)-3-Hydroxybutyryl-CoA <=> H2O + Crotonyl-CoA in the cytosol. (S)-3-Hydroxybutanoyl-CoA hydro-lyase (EC 4.2.1.-, 4.2.1.17, 4.2.1.55), encoded by RSPPHO_RS12255 and RSPPHO_RS08445 and RSPPHO_RS14055 and RSPPHO_RS03835.
- Crotonyl-CoA + FADH2 => FAD + H+ + Butyryl-CoA in the cytosol. Butanoyl-CoA:oxygen 2-oxidoreductase (EC 1.3.3.6, 1.3.8.1, 1.3.99.-), encoded by RSPPHO_RS13965.